Aminoacyl-tRNA biosynthesis - Methanosarcina barkeri Fusaro
KEGG pathway mba00970
Organism: Methanosarcina barkeri Fusaro (Prokaryotes > Archaea > Methanobacteriota > Methanosarcina)
The steps and any description are KEGG's general ones. This genome's genes are matched to them by orthology.
Class: Genetic Information Processing > Translation

[Reactions]
- L-Glutamate => L-Glutamyl-tRNA(Glu). tRNA(Glu) + L-Glutamate + ATP <=> L-Glutamyl-tRNA(Glu) + Diphosphate + AMP (R05578, EC 6.1.1.17). Catalysed by glutamyl-tRNA synthetase: Mbar_A1470.

[Other genes on the map]
- Mbar_AR0045: tRNA-Ala [K14218]
- Mbar_AR0059: tRNA-Ala [K14218]
- Mbar_AR0071: tRNA-Ala [K14218]
- Mbar_AR0008: tRNA-Arg [K14219]
- Mbar_AR0012: tRNA-Arg [K14219]
- Mbar_AR0013: tRNA-Arg [K14219]
- Mbar_AR0025: tRNA-Arg [K14219]
- Mbar_AR0054: tRNA-Arg [K14219]
- Mbar_AR0005: tRNA-Asn [K14220]
- Mbar_AR0007: tRNA-Asn [K14220]
- Mbar_AR0031: tRNA-Asp [K14221]
- Mbar_AR0019: tRNA-Cys [K14222]
- Mbar_AR0020: tRNA-Cys [K14222]
- Mbar_AR0052: pseudogene [K14222]
- Mbar_AR0053: tRNA-Cys [K14222]
- Mbar_AR0026: tRNA-Gln [K14223]
- Mbar_AR0056: tRNA-Gln [K14223]
- Mbar_AR0011: tRNA-Glu [K14224]
- Mbar_AR0067: tRNA-Glu [K14224]
- Mbar_AR0068: tRNA-Glu [K14224]
- Mbar_AR0009: tRNA-Gly [K14225]
- Mbar_AR0040: tRNA-Gly [K14225]
- Mbar_AR0050: tRNA-Gly [K14225]
- Mbar_AR0063: tRNA-Gly [K14225]
- Mbar_AR0066: tRNA-Gly [K14225]
- Mbar_AR0049: tRNA-His [K14226]
- Mbar_AR0046: tRNA-Ile [K14227]
- Mbar_AR0047: tRNA-Ile [K14227]
- Mbar_AR0001: tRNA-Leu [K14228]
- Mbar_AR0002: tRNA-Leu [K14228]
- Mbar_AR0010: tRNA-Leu [K14228]
- Mbar_AR0055: tRNA-Leu [K14228]
- Mbar_AR0057: tRNA-Leu [K14228]
- Mbar_AR0058: tRNA-Leu [K14228]
- Mbar_AR0060: tRNA-Leu [K14228]
- Mbar_AR0024: tRNA-Lys [K14229]
- Mbar_AR0073: tRNA-Lys [K14229]
- Mbar_AR0006: tRNA-Met [K14230]
- Mbar_AR0016: tRNA-Met [K14230]
- Mbar_AR0017: tRNA-Met [K14230]
- Mbar_AR0018: tRNA-Met [K14230]
- Mbar_AR0041: tRNA-Met [K14230]
- Mbar_AR0062: tRNA-Phe [K14231]
- Mbar_AR0065: tRNA-Phe [K14231]
- Mbar_AR0033: tRNA-Pro [K14232]
- Mbar_AR0035: tRNA-Pro [K14232]
- Mbar_AR0039: tRNA-Pro [K14232]
- Mbar_AR0003: tRNA-Ser [K14233]
- Mbar_AR0014: tRNA-Ser [K14233]
- Mbar_AR0037: tRNA-Ser [K14233]
- Mbar_AR0051: tRNA-Ser [K14233]
- Mbar_AR0004: tRNA-Thr [K14234]
- Mbar_AR0028: tRNA-Thr [K14234]
- Mbar_AR0029: tRNA-Thr [K14234]
- Mbar_AR0032: tRNA-Thr [K14234]
- Mbar_AR0036: tRNA-Trp [K14235]
- Mbar_AR0030: tRNA-Tyr [K14236]
- Mbar_AR0034: tRNA-Val [K14237]
- Mbar_AR0048: tRNA-Val [K14237]
- Mbar_AR0061: tRNA-Val [K14237]
- Mbar_AR0064: tRNA-Val [K14237]
- Mbar_AR0074: tRNA-Pyl [K14239]
- Mbar_A0883: aspartyl/glutamyl-tRNA(Asn/Gln) amidotransferase subunit
- Mbar_A0884: aspartyl/glutamyl-tRNA(Asn/Gln) amidotransferase subunit
- Mbar_A0882: aspartyl/glutamyl-tRNA(Asn/Gln) amidotransferase subunit
